Amino Sugar and Nucleotide Sugar Metabolism III (SMP0437162)

Organism: Bacteroides ovatus SD CMC 3f
Category: Metabolite Pathway / Metabolic
Propagated by homology from SMP0000914

Summary:
The synthesis of amino sugars and nucleotide sugars starts with the phosphorylation of N-Acetylmuramic acid (MurNac) through its transport from the periplasmic space to the cytoplasm. Once in the cytoplasm, MurNac and water undergo a reversible reaction catalyzed by N-acetylmuramic acid 6-phosphate etherase, producing a D-lactic acid and N-Acetyl-D-Glucosamine 6-phosphate. This latter compound can also be introduced into the cytoplasm through a phosphorylating PTS permase in the inner membrane that allows for the transport of N-Acetyl-D-glucosamine from the periplasmic space. N-Acetyl-D-Glucosamine 6-phosphate can also be obtained from chitin dependent reactions. Chitin is hydrated through a bifunctional chitinase to produce chitobiose. This in turn gets hydrated by a beta-hexosaminidase to produce N-acetyl-D-glucosamine. The latter undergoes an atp dependent phosphorylation leading to the production of N-Acetyl-D-Glucosamine 6-phosphate. N-Acetyl-D-Glucosamine 6-phosphate is then be deacetylated in order to produce Glucosamine 6-phosphate through a N-acetylglucosamine-6-phosphate deacetylase. This compound can either be isomerized or deaminated into Beta-D-fructofuranose 6-phosphate through a glucosamine-fructose-6-phosphate aminotransferase and a glucosamine-6-phosphate deaminase respectively. Glucosamine 6-phosphate undergoes a reversible reaction to glucosamine 1 phosphate through a phosphoglucosamine mutase. This compound is then acetylated through a bifunctional protein glmU to produce a N-Acetyl glucosamine 1-phosphate. N-Acetyl glucosamine 1-phosphate enters the nucleotide sugar synthesis by reacting with UTP and hydrogen ion through a bifunctional protein glmU releasing pyrophosphate and a Uridine diphosphate-N-acetylglucosamine.This compound can either be isomerized into a UDP-N-acetyl-D-mannosamine or undergo a reaction with phosphoenolpyruvic acid through UDP-N-acetylglucosamine 1-carboxyvinyltransferase releasing a phosphate and a UDP-N-Acetyl-alpha-D-glucosamine-enolpyruvate. UDP-N-acetyl-D-mannosamine undergoes a NAD dependent dehydrogenation through a UDP-N-acetyl-D-mannosamine dehydrogenase, releasing NADH, a hydrogen ion and a UDP-N-Acetyl-alpha-D-mannosaminuronate, This compound is then used in the production of enterobacterial common antigens. UDP-N-Acetyl-alpha-D-glucosamine-enolpyruvate is reduced through a NADPH dependent UDP-N-acetylenolpyruvoylglucosamine reductase, releasing a NADP and a UDP-N-acetyl-alpha-D-muramate. This compound is involved in the D-glutamine and D-glutamate metabolism.